beta-Alanine Metabolism (SMP0433142)

Organism: Vibrio fluvialis PG41
Category: Metabolite Pathway / Metabolic
Propagated by homology from SMP0000915

Description:
Beta-Alanine metabolism starts as a product of aspartate metabolism. Aspartate is decarboxylated by aspartate 1-decarboxylase, releasing carbon dioxide and beta-alanine. Beta-Alanine is then metabolized through a pantothenate synthease resulting in pantothenic acid. Pantothenic acid then undergoes phosphorylation through an ATP-driven pantothenate kinase, resulting in D-4-phosphopantothenate. Pantothenate, vitamin B5, is a precursor for synthesis of 4'-phosphopantetheine moiety of coenzyme A and acyl carrier protein. Plants and microorganisms can synthesize pantothenate de novo, but animals must obtain it from diet. Enzymes of beta-alanine metabolism are targets for anti-microbial drugs.